Exchange and demand reactions in Prevotella sp. UBA630 (metagenomic species pangenome msp_0687)
Subsystem of Gut microbiome atlas model msp_0687, a genome-scale metabolic model of Prevotella sp. UBA630 (metagenomic species pangenome msp_0687). It holds 136 reactions.

Boundary reactions, boundary, both ways: Cl-; Cu2+; Mg; Ca2+; H2O; H2; Fe2+; fe3; L-Alanine; L-Arginine; L-Asparagine; L-Aspartate; L-Cysteine; L-Glutamate; L-Glutamine; L-Histidine; L-Isoleucine; L-Leucine; L-Lysine; L-Methionine; L-Phenylalanine; L-Threonine; L-Tryptophan; L-Tyrosine; L-Valine; Glycine; L-Proline; Mn2+; Co2+; Folate; H+; Zn2+; L-Serine.

Boundary reactions, boundary, enters the system: Sulfate; Phosphate; D-Glucose; Adenosine; AMP; Deoxyadenosine; Deoxycytidine; D-Ribose; Heme; HYXN; Inosine; LACT; L-Arabinose; Maltose; Niacin; Pyridoxal; Riboflavin; Sucrose; Thyminose; Uracil; Uridine; D-Arabinose; PAN; D-Fructose; D-Mannose; L-Rhamnose; beta D-Galactose; Starch; Melibiose.

Boundary reactions, boundary, closed by default: NH3; O2; Amylotriose; BIOT; Cytidine; Cytosine; D-Alanine; Deoxyguanosine; Deoxyinosine; Deoxyuridine; D-Serine; GLUM; Glycerol; GSH; Guanine; Homocysteine; L-Inositol; Ornithine; PPi; XAN; 5'-Deoxyadenosine; Calomide; Cbl; Citrate; Cys-Gly; Dulcose; Glycolaldehyde; Maltohexaose; Methanol; N-Acetyl-D-glucosamine; PM; Putrescine; Sorbitol; Spermidine; Taurine; Thiamin; TRHL; Oxidized glutathione; Adenine; Nicotinamide; D-Glutamate; N-Acetyl-D-mannosamine; Siroheme; Menaquinone 7; 2-Demethylmenaquinone 8; Menaquinone 8; Ubiquinone-8; ABEE; Neu5Ac; Nicotinamide ribonucleotide; 1,2-Diacyl-sn-glycerol dioctadecanoyl; Cholesterol; L-Fucose; Arabinan; Amylose; Melitose; H2O2; Sulfite.

Boundary reactions, boundary, leaves the system: Biomass; Butyrate; D-Lactate; Formate; L-Lactate; Propionate; CO2; Acetate; Succinate; H2S; Acetaldehyde; Choline; Acetoacetate; Fumarate; indol; Isovaleric acid.